AGORA2 Salmonella enterica subsp enterica serovar Typhimurium str 14028S: Miscellaneous
Organism: Salmonella enterica subsp enterica serovar Typhimurium str 14028S
17 reactions and 33 genes.

reaction | equation | compartment | EC | gene rule | PMID
AAPAT: ADP:alpha-D-aldose-1-phosphate adenylyltransferase | ADP + beta-L-Aldose 1-phosphate <-> ADP-aldose + hydrogenphosphate | cytosol | - | WP_001092263.1 | -
AMDH: Amide hydrolase | Amide + Water <-> R total + Ammonium | cytosol | - | WP_000800210.1 or STM14_RS21665 | -
CSDPGS: cyclic 2,3-diphosphoglycerate synthase | 2,3-bisphosphonato-D-glycerate(5-) + ATP + proton <-> ADP + Cyclic 2,3-bisphospho-D-glycerate + hydrogenphosphate | cytosol | - | WP_001219245.1 or STM14_RS15685 | -
GLYALDPP: D-Glyceraldehyde 3-phosphate phosphatase | L-arginine + Glyceraldehyde 3-phosphate <-> proton + L-N2-(2-Carboxyethyl)arginine + hydrogenphosphate | cytosol | - | STM14_RS17590 or WP_000357288.1 | -
H2CO3D: Carboxylic Acid Dissociation | Carbon dioxide + Water <-> proton + Bicarbonate | cytosol | 4.2.1.1 | (WP_001541566.1 or STM14_RS00235 or STM14_RS01440) or WP_000651591.1 | -
HMR_9492: Peptidylproline Cis-Trans-Isomerase | Peptidylproline-(Omega=0) <-> Peptidylproline-(Omega=180) | cytosol | 5.2.1.8 | WP_000861341.1 or WP_000969434.1 | -
HMR_9522: Aminoacyl-tRNA Aminoacylhydrolase | N-Substituted-Aminoacyl-tRNA + Water -> N-Substituted-Amino-Acid + tRNA | cytosol | 3.1.1.29 | STM14_RS20845 | -
HMR_9549: S-Adenosyl-L-Methionine:2- (3-Carboxy-3-Aminopropyl)-L-Histidine Methyltransferase | Peptide-2-[3-Carboxy-3-(Methylammonio)Propyl]-L-Histidine + S-Adenosyl-L-homocysteine + proton <-> Peptide-2-(3-Carboxy-3-Aminopropyl)-L-Histidine + S-Adenosyl-L-methionine | cytosol | 2.1.1.98 | WP_000068738.1 | -
OACL: 2-Oxo-acid carboxy-lyase | 2-Oxocarboxylate + proton <-> Aldehyde + Carbon dioxide | cytosol | - | STM14_RS13250 | -
POHNADOR: primary_alcohol:NAD+ oxidoreductase | Primary alcohol + Nicotinamide adenine dinucleotide <-> Aldehyde + proton + Nicotinamide adenine dinucleotide - reduced | cytosol | - | STM14_RS09640 or WP_000152563.1 or WP_000864924.1 or STM14_RS23505 or WP_001058724.1 or STM14_RS08705 | -
OHNADOR: alcohol:NAD+ oxidoreductase | 2-Hydroxymethylnaphthalene + Nicotinamide adenine dinucleotide <-> 2-Naphthaldehyde + proton + Nicotinamide adenine dinucleotide - reduced | cytosol | - | STM14_RS08705 or WP_001058724.1 or STM14_RS23505 or WP_000864924.1 or WP_000152563.1 or STM14_RS09640 | -
OHOR: alcohol:NAD+ oxidoreductase | 1-Hydroxymethylnaphthalene + Nicotinamide adenine dinucleotide <-> 1-Naphthaldehyde + proton + Nicotinamide adenine dinucleotide - reduced | cytosol | - | STM14_RS08705 or WP_001058724.1 or WP_000864924.1 or STM14_RS23505 or STM14_RS09640 or WP_000152563.1 | -
OPMEPH: Orthophosphoric-monoester phosphohydrolase (alkaline optimum) | Water + Phosphate monoester <-> proton + alcohol + hydrogenphosphate | cytosol | - | WP_000985572.1 or WP_014343998.1 or WP_000217910.1 | -
PDT: NAD+:peptide-diphthamide N-(ADP-D-ribosyl)transferase | Nicotinamide adenine dinucleotide + Peptide diphthamide <-> proton + Nicotinamide + Peptide N-(ADP-D-ribosyl)diphthamide | cytosol | - | STM14_RS23930 or WP_000477838.1 | -
PPH: [Acetyl-CoA carboxylase] phosphate phosphohydrolase | [Acetyl-CoA carboxylase] phosphate + Water <-> [Acetyl-CoA carboxylase] + proton + hydrogenphosphate | cytosol | - | WP_000482224.1 | -
PRDX: Peroxidase (Multiple Substrates) | Hydrogen peroxide + methanol -> formaldehyde + 2 Water | cytosol | 1.11.1.21, 1.11.1.6, 1.11.1.7 | (STM14_RS07450 or WP_000488349.1 or STM14_RS21600 or WP_000019119.1) or (WP_000244731.1 or STM14_RS21600) | -
SOHOR: Secondary_alcohol:NAD+ oxidoreductase | Secondary alcohol + Nicotinamide adenine dinucleotide <-> proton + Ketone + Nicotinamide adenine dinucleotide - reduced | cytosol | - | WP_000152563.1 or STM14_RS09640 or STM14_RS23505 or WP_000864924.1 or WP_001058724.1 or STM14_RS08705 | -

Genes: WP_001092263.1, WP_000800210.1, STM14_RS21665, WP_001219245.1, STM14_RS15685, STM14_RS17590, WP_000357288.1, WP_001541566.1, STM14_RS00235, STM14_RS01440, WP_000651591.1, WP_000861341.1, WP_000969434.1, STM14_RS20845, WP_000068738.1, STM14_RS13250, STM14_RS08705, WP_001058724.1, STM14_RS23505, WP_000864924.1, WP_000152563.1, STM14_RS09640, WP_000985572.1, WP_014343998.1, WP_000217910.1, STM14_RS23930, WP_000477838.1, WP_000482224.1, STM14_RS07450, WP_000488349.1, STM14_RS21600, WP_000019119.1, WP_000244731.1